Folate metabolism in Eggerthella lenta DSM 2243
Subsystem of AGORA2 Eggerthella lenta DSM 2243, a genome-scale metabolic model of Eggerthella lenta DSM 2243, version 2.01. It holds 17 reactions and 10 genes.

- meso-2,6-Diaminoheptanedioate + H2O + NADP+ ⇌ H+ + L-2-Amino-6-oxopimelate + NADPH + Ammonium in the cytosol. Meso-diaminopimelate D-dehydrogenase (EC 1.4.1.16), encoded by 479437.5.293.peg.
- 2-Amino-4-hydroxy-6-hydroxymethyl-7,8-dihydropteridine + 4-Aminobenzoate → Dihydropteroate + H2O in the cytosol. dihydropteroate synthase (EC 2.5.1.15), encoded by g.1738.peg.145.
- ATP + Dihydropteroate + L-glutamate → ADP + 7,8-Dihydrofolate + H+ + phosphate in the cytosol. dihydrofolate synthase (EC 6.3.2.12), encoded by 479437.5.2854_11_19.peg.
- 2 NAD+ + 5,6,7,8-Tetrahydrofolate ⇌ Folate + H+ + 2 NADH in the cytosol. tetrahydrofolate NAD oxidoreductase (EC 1.5.1.3), no gene assigned.
- 5-Formiminotetrahydrofolate + 2 H+ ⇌ 5,10-Methenyltetrahydrofolate + Ammonium in the cytosol. Formiminotetrahydrofolate Cyclodeaminase (Ec 4.3.1.4) (EC 3.2.1.18), encoded by g.1738.peg.3041.
- H2O + 5,10-Methenyltetrahydrofolate ⇌ 10-Formyltetrahydrofolate + H+ in the cytosol. Methenyltetrahydrofolate Cyclohydrolase (EC 3.5.4.9), encoded by (g.1738.peg.3002 and g.1738.peg.3002) or g.1738.peg.3084.
- 10-Formyltetrahydrofolate + ATP + 4 L-glutamate → 10-formyltetrahydrofolate-[Glu](5) + ADP + 3 H2O + H+ + phosphate in the cytosol. Folylpolyglutamate Synthetase (10Fthf) (EC 6.3.2.17), encoded by g.1738.peg.3101 and g.1738.peg.3101.
- 5,10-Methylenetetrahydrofolate + NADP+ ⇌ 5,10-Methenyltetrahydrofolate + NADPH in the cytosol. Methylenetetrahydrofolate Dehydrogenase (NADP) (EC 1.5.1.5), encoded by g.1738.peg.3002 and g.1738.peg.3002.
- ATP + L-glutamate + 5,6,7,8-Tetrahydrofolate → ADP + H+ + phosphate + Tetrahydrofolyl-[Glu](2) in the cytosol. TetrahydrofolateL-glutamate gamma-ligase (ADP-forming) (EC 6.3.2.17), encoded by 479437.5.2854_11_19.peg.
- 5-formyltetrahydrofolate(2-) + ATP → ADP + 5,10-Methenyltetrahydrofolate + phosphate in the cytosol. 5-Formethyltetrahydrofolate Cyclo-Ligase (EC 6.3.3.2), encoded by g.1738.peg.802.
- 2-Amino-4-hydroxy-6-hydroxymethyl-7,8-dihydropteridine + ATP → 2-Amino-4-hydroxy-6-hydroxymethyl-7,8-dihydropteridine diphosphate + AMP + H+ in the cytosol. 2-amino-4-hydroxy-6-hydroxymethyldihydropteridine diphosphokinase (EC 2.7.6.3), encoded by 479437.5.2974.peg.
- 2-Amino-4-hydroxy-6-hydroxymethyl-7,8-dihydropteridine diphosphate + 4-Aminobenzoate → Dihydropteroate + Diphosphate in the cytosol. dihydropteroate synthase (EC 2.5.1.15), encoded by 479437.5.2974.peg.
- GTP + H2O → Formamidopyrimidine nucleoside triphosphate in the cytosol. GTP 7, 8-8, 9-Dihydrolase (EC 3.5.4.16), encoded by g.1738.peg.440.
- Formamidopyrimidine nucleoside triphosphate + H2O → 2,5-Diaminopyrimidine nucleoside triphosphate + Formate + H+ in the cytosol. Formamidopyrimidine Nucleoside Triphosphate 7, 8-8, 9-Dihydrolase (EC 3.5.4.16), encoded by g.1738.peg.440.
- 2,5-Diaminopyrimidine nucleoside triphosphate → 2,5-Diamino-6-(5-triphosphoryl-3,4-trihydroxy-2-oxopentyl)- amino-4-oxopyrimidine in the cytosol. GTP 7, 8-8, 9-Dihydrolase (EC 3.5.4.16), encoded by g.1738.peg.440.
- ATP + Formate + 5,6,7,8-Tetrahydrofolate → 10-Formyltetrahydrofolate + ADP + phosphate in the cytosol. Formate-Tetrahydrofolate Ligase (EC 6.3.2.17), encoded by g.1738.peg.3084.
- 7,8-dihydroneopterin 3-triphosphate(4-) + H2O → 2,5-Diamino-6-(5-triphosphoryl-3,4-trihydroxy-2-oxopentyl)- amino-4-oxopyrimidine in the cytosol. 2-Amino-4-Hydroxy-6- (Erythro-1, 2, 3-Trihydroxypropyl) Dihydropteridine Triphosphate 7, 8-8, 9-Dihydrolase (EC 3.5.4.16), encoded by g.1738.peg.440.

Genes: 479437.5.293.peg, 479437.5.2854_11_19.peg, g.1738.peg.145, 479437.5.2974.peg, g.1738.peg.3041, g.1738.peg.3101, g.1738.peg.802, g.1738.peg.3084, g.1738.peg.3002, g.1738.peg.440